Cardiolipin Biosynthesis CL(12:0/i-17:0/a-25:0/a-25:0) (SMP0194482)

Organism: Homo sapiens
Category: Metabolite Pathway / Metabolic

Description:
Cardiolipin (CL) is an important component of the inner mitochondrial membrane where it constitutes about 20% of the total lipid composition. It is essential for the optimal function of numerous enzymes that are involved in mitochondrial energy metabolism (Wikipedia). Cardiolipin biosynthesis occurs mainly in the mitochondria, but there also exists an alternative synthesis route for CDP-diacylglycerol that takes place in the endoplasmic reticulum. This second route may supplement this pathway. All membrane-localized enzymes are coloured dark green in the image. First, dihydroxyacetone phosphate (or glycerone phosphate) from glycolysis is used by the cytosolic enzyme glycerol-3-phosphate dehydrogenase [NAD(+)] to synthesize sn-glycerol 3-phosphate. Second, the mitochondrial outer membrane enzyme glycerol-3-phosphate acyltransferase esterifies an acyl-group to the sn-1 position of sn-glycerol 3-phosphate to form 1-acyl-sn-glycerol 3-phosphate (lysophosphatidic acid or LPA). Third, the enzyme 1-acyl-sn-glycerol-3-phosphate acyltransferase converts LPA into phosphatidic acid (PA or 1,2-diacyl-sn-glycerol 3-phosphate) by esterifying an acyl-group to the sn-2 position of the glycerol backbone. PA is then transferred to the inner mitochondrial membrane to continue cardiolipin synthesis. Fourth, magnesium-dependent phosphatidate cytidylyltransferase catalyzes the conversion of PA into CDP-diacylglycerol. Fifth, CDP-diacylglycerol--glycerol-3-phosphate 3-phosphatidyltransferase synthesizes phosphatidylglycerophosphate (PGP). Sixth, phosphatidylglycerophosphatase and protein-tyrosine phosphatase dephosphorylates PGP to form phosphatidylglycerol (PG). Last, cardiolipin synthase catalyzes the synthesis of cardiolipin by transferring a phosphatidyl group from a second CDP-diacylglycerol to PG. It requires a divalent metal cation cofactor.

Proteins:
Glycerol-3-phosphate dehydrogenase [NAD(+)], cytoplasmic (GPD1, P21695); 1-Acyl-sn-glycerol-3-phosphate acyltransferase epsilon (AGPAT5, Q9NUQ2); Phosphatidate cytidylyltransferase 2 (CDS2, O95674); CDP-diacylglycerol--glycerol-3-phosphate 3-phosphatidyltransferase, mitochondrial (PGS1, Q32NB8); Phosphatidylglycerophosphatase and protein-tyrosine phosphatase 1 (PTPMT1, Q8WUK0); Cardiolipin synthase (CRLS1, Q9UJA2); Glycerol-3-phosphate acyltransferase

Genes in the diagram:
GPAM

Metabolites:
CDP-DG(a-25:0/a-25:0); Coenzyme A; Cytidine monophosphate; Cytidine triphosphate; Dihydroxyacetone phosphate; Glycerol 3-phosphate; Hydrogen Ion; Isoheptadecanoyl-CoA; Lauroyl-CoA; LysoPA(12:0/0:0); NAD; NADH; PG(16:0/16:0); Phosphate; Pyrophosphate; Water

Reactions among these elements:
1. Dihydroxyacetone phosphate + NADH => Glycerol 3-phosphate + NAD; catalysed by Glycerol-3-phosphate dehydrogenase [NAD(+)], cytoplasmic (GPD1)
2. Lauroyl-CoA + Glycerol 3-phosphate => Coenzyme A + LysoPA(12:0/0:0); catalysed by Glycerol-3-phosphate acyltransferase (GPAM), glycerol-3-phosphate acyltransferase

References:
PMID 16678169, PMID 21173190, PMID 22409430, PMID 16460752, PMID 24549054, PMID 7772607, PMID 14702039, PMID 17974005